One subsystem of SRR9206196.asm1 (Gibbons-Lab/2021_microbiome_course_data), a genome-scale metabolic model of an organism or community that the file does not name: 16 reactions and 6 genes.
The model file names no subsystems; reactions are grouped by the subsystem or pathway that their identifiers have in BiGG, VMH, KEGG or MetaCyc, so a group may be only a fragment of its pathway.

1. Fatty acid  CoA ligase  tetradecenoate, EC 6.2.1.3
   ATP + CoA + Tetradecenoate (n-C14:1) → AMP + Diphosphate + Tetradecenoyl-CoA (n-C14:1CoA)  (cytosol)
   Genes: k141_251_121 or k141_324_73 or k141_85_116

2. Fatty acid  CoA ligase  pentanoate
   ATP + CoA + Pentanoate → AMP + Diphosphate + Pentanoyl-CoA  (cytosol)
   Genes: k141_324_73

3. Fatty acid  CoA ligase  hexanoate
   ATP + CoA + Hexanoate (n-C6:0) → AMP + Hexanoyl-CoA (n-C6:0CoA) + Diphosphate  (cytosol)
   Genes: k141_324_73

4. Malonyl-CoA Decarboxylase cytoplasmic, EC 4.1.1.9
   H+ + Malonyl CoA → Acetyl-CoA + CO2  (cytosol)
   Genes: k141_181_104

5. Fatty acid synthase  n C80   lumped reaction, EC 2.3.1.85
   Acetyl-CoA + 8 H+ + 3 Malonyl CoA + 6 NADPH → 3 CO2 + 4 CoA + 2 H2O + 6 NADP+ + Octanoate (n-C8:0)  (cytosol)
   Genes: k141_276_57

6. Fatty acid synthase  n C100, EC 2.3.1.85
   3 H+ + Malonyl CoA + 2 NADPH + Octanoate (n-C8:0) → CO2 + CoA + Decanoate (n-C10:0) + H2O + 2 NADP+  (cytosol)
   Genes: k141_276_57

7. Fatty acid synthase  n C120, EC 2.3.1.85
   Decanoate (n-C10:0) + 3 H+ + Malonyl CoA + 2 NADPH → CO2 + CoA + Dodecanoate (n-C12:0) + H2O + 2 NADP+  (cytosol)
   Genes: k141_276_57

8. Fatty acid synthase  n C140, EC 2.3.1.85
   Dodecanoate (n-C12:0) + 3 H+ + Malonyl CoA + 2 NADPH → CO2 + CoA + H2O + 2 NADP+ + Tetradecanoate (n-C14:0)  (cytosol)
   Genes: k141_251_498 or k141_276_57

9. Fatty acid oxidation (tetradecanoate)
   ATP + 7 CoA + 6 FAD + 6 H2O + 6 NAD+ + Tetradecanoate (n-C14:0) → 7 Acetyl-CoA + AMP + 6 FADH2 + 6 H+ + 6 NADH + Diphosphate  (cytosol)

10. Fatty acid synthase  n C160, EC 2.3.1.85
   3 H+ + Malonyl CoA + 2 NADPH + Tetradecanoate (n-C14:0) → CO2 + CoA + H2O + Hexadecanoate (n-C16:0) + 2 NADP+  (cytosol)
   Genes: k141_276_57

11. Fatty acid synthase  n C180, EC 2.3.1.85
   3 H+ + Hexadecanoate (n-C16:0) + Malonyl CoA + 2 NADPH → CO2 + CoA + H2O + 2 NADP+ + Octadecanoate (n-C18:0)  (cytosol)
   Genes: k141_276_57

12. Fatty acid oxidation (octadecanoate)
   ATP + 9 CoA + 8 FAD + 8 H2O + 8 NAD+ + Octadecanoate (n-C18:0) → 9 Acetyl-CoA + AMP + 8 FADH2 + 8 H+ + 8 NADH + Diphosphate  (cytosol)

13. Fatty acid synthase  n C181
   4 H+ + Hexadecanoate (n-C16:0) + Malonyl CoA + 3 NADPH + O2 → CO2 + CoA + 3 H2O + 3 NADP+ + Octadecenoate (n-C18:1)  (cytosol)
   Genes: k141_276_57

14. Fatty acid synthase  n C161
   4 H+ + Malonyl CoA + 3 NADPH + O2 + Tetradecanoate (n-C14:0) → CO2 + CoA + 3 H2O + Hexadecenoate (n-C16:1) + 3 NADP+  (cytosol)
   Genes: k141_276_57

15. FAO11
   ATP + 8 CoA + 6 FAD + 7 H2O + Hexadecenoate (n-C16:1) + 7 NAD+ → 8 Acetyl-CoA + AMP + 6 FADH2 + 7 H+ + 7 NADH + Diphosphate  (cytosol)

16. Long-Chain-Fatty-Acid Coenzyme A Ligase
   ATP + CoA + Dodecanoate (n-C12:0) → AMP + Dodecanoyl-CoA (n-C12:0CoA) + Diphosphate  (cytosol)
   Genes: k141_251_121 or k141_324_73 or k141_85_116

Subsystem: Fatty Acid Metabolism